One subsystem of Path2Models BMID000000142406, a genome-scale metabolic model of Escherichia coli (strain ATCC 33849 / DSM 4235 / NCIB 12045 / K12 / DH1): 2 reactions and 4 genes.
The model assigns no subsystems; reactions are grouped by the KEGG pathway of their KEGG reaction, so a group may be only a fragment of its pathway. Arrows are two-way because the pipeline did not curate directions.

- 2-oxoglutarate + L-tyrosine zwitterion ⇌ 3-(4-hydroxyphenyl)pyruvate + L-glutamate in the intracellular. L-tyrosine:2-oxoglutarate aminotransferase (EC 2.6.1.1, 2.6.1.5, 2.6.1.57, 2.6.1.9), encoded by EcDH1_1636 or EcDH1_3939 or MetaCyc_GJMW_4025_MONOMER.
- prephenate + NAD(+) ⇌ NADH(2-) + CO(2) + 3-(4-hydroxyphenyl)pyruvate in the intracellular. Prephenate:NAD+ oxidoreductase(decarboxylating) (EC 1.3.1.12, 1.3.1.43, 1.3.1.52), encoded by EcDH1_1074.

Subsystem: Novobiocin biosynthesis